One subsystem of Phenylobacterium-zucineum (paromita98/RECONSTRUCTION-OF-GENOME-SCALE-METABOLIC-MODEL), a genome-scale metabolic model of Phenylobacterium zucineum: 4 reactions and 1 gene.

- Maltotridecaose-e0 + 6 H2O => D-Glucose + 6 Maltose in the extracellular space. alpha or beta glcosidase (acting on maltotridecaose) (EC 3.2.1.1), encoded by NC_011144_1_3567881_3569422.
- 3 H2O + Maltooctaose-e0 => 4 Maltose in the extracellular space. alpha or beta glcosidase (acting on maltooctaose) (EC 3.2.1.1), encoded by NC_011144_1_3567881_3569422.
- 2 H2O + Maltohexaose-e0 => 3 Maltose in the extracellular space. alpha or beta glcosidase (acting on maltohexose) (EC 3.2.1.1), encoded by NC_011144_1_3567881_3569422.
- 5 H2O + Maltoundecaose-e0 => D-Glucose + 5 Maltose in the extracellular space. alpha or beta glcosidase (acting on maltoundecaose) (EC 3.2.1.1), encoded by NC_011144_1_3567881_3569422.

Subsystem: starch degradation II